A KEGG organism pathway
Organism: Aeromonas salmonicida O23A (Prokaryotes > Bacteria > other Gammaproteobacteria > Aeromonas)
Projected from a reference pathway through KEGG orthologs, so not all of it need apply to this organism.

## Reaction sequence 1
1) Pyruvate + Thiamin diphosphate => 2-(alpha-Hydroxyethyl)thiamine diphosphate. Pyruvate + Thiamin diphosphate <=> 2-(alpha-Hydroxyethyl)thiamine diphosphate + CO2 (R00014, EC 1.2.4.1). Catalysed by pyruvate dehydrogenase E1 component: O23A_p3213.
2) 2-(alpha-Hydroxyethyl)thiamine diphosphate + Enzyme N6-(lipoyl)lysine <=> [Dihydrolipoyllysine-residue acetyltransferase] S-acetyldihydrolipoyllysine + Thiamin diphosphate (R03270, EC 1.2.4.1). Catalysed by pyruvate dehydrogenase E1 component: O23A_p3213.
3) [Dihydrolipoyllysine-residue acetyltransferase] S-acetyldihydrolipoyllysine => Acetyl-CoA + Enzyme N6-(dihydrolipoyl)lysine. Acetyl-CoA + Enzyme N6-(dihydrolipoyl)lysine <=> CoA + [Dihydrolipoyllysine-residue acetyltransferase] S-acetyldihydrolipoyllysine (R02569, EC 2.3.1.12). Catalysed by pyruvate dehydrogenase E2 component (dihydrolipoyllysine-residue acetyltransferase): O23A_p3212.
  Alternative to steps 1-3: Pyruvate => Acetyl-CoA. Pyruvate + CoA + NAD+ <=> Acetyl-CoA + CO2 + NADH + H+ (R00209, EC 1.2.1.104). Catalysed by pyruvate dehydrogenase E1 component: O23A_p3213; dihydrolipoyl dehydrogenase: O23A_p3211; pyruvate dehydrogenase E2 component (dihydrolipoyllysine-residue acetyltransferase): O23A_p3212. Alternatively: 2 Reduced ferredoxin + Acetyl-CoA + CO2 + 2 H+ <=> 2 Oxidized ferredoxin + Pyruvate + CoA (R01196, EC 1.2.7.1). Catalysed by pyruvate-ferredoxin/flavodoxin oxidoreductase: O23A_p0313, O23A_p2076. Alternatively: Pyruvate + CoA + Oxidized flavodoxin <=> Acetyl-CoA + CO2 + Reduced flavodoxin (R10866, EC 1.2.8.1). Catalysed by pyruvate-ferredoxin/flavodoxin oxidoreductase: O23A_p0313, O23A_p2076.
4) Enzyme N6-(dihydrolipoyl)lysine <=> Enzyme N6-(lipoyl)lysine. Enzyme N6-(dihydrolipoyl)lysine + NAD+ <=> Enzyme N6-(lipoyl)lysine + NADH + H+ (R07618, EC 1.8.1.4). Catalysed by dihydrolipoyl dehydrogenase: O23A_p3211.

## Reaction sequence 2
1) Octanoyl-[acp] => [Lipoyl-carrier protein E2]-N6-octanoyl-L-lysine. Octanoyl-[acp] + Lipoyl-carrier protein E2 <=> [Lipoyl-carrier protein E2]-N6-octanoyl-L-lysine + Acyl-carrier protein (R12427, EC 2.3.1.181). Catalysed by lipoyl(octanoyl) transferase: O23A_p0225.
2) [Lipoyl-carrier protein E2]-N6-octanoyl-L-lysine => Enzyme N6-(dihydrolipoyl)lysine. [Lipoyl-carrier protein E2]-N6-octanoyl-L-lysine + [Fe-S] cluster scaffold protein carrying a [4Fe-4S]2+ cluster + 2 S-Adenosyl-L-methionine + 2 Reduced [2Fe-2S] ferredoxin + 8 H+ <=> Enzyme N6-(dihydrolipoyl)lysine + [Fe-S] cluster scaffold protein + 2 Hydrogen sulfide + 4 Fe2+ + 2 L-Methionine + 2 5'-Deoxyadenosine + 2 Oxidized [2Fe-2S] ferredoxin (R12423, EC 2.8.1.8). Catalysed by lipoyl synthase: O23A_p0223.
3) From the substrate of step 1: Octanoyl-[acp] => [Glycine cleavage system H]-N6-octanoyl-L-lysine. Octanoyl-[acp] + Glycine cleavage system H <=> [Glycine cleavage system H]-N6-octanoyl-L-lysine + Acyl-carrier protein (R12428, EC 2.3.1.181). Catalysed by lipoyl(octanoyl) transferase: O23A_p0225.
4) [Glycine cleavage system H]-N6-octanoyl-L-lysine => Dihydrolipoylprotein. [Glycine cleavage system H]-N6-octanoyl-L-lysine + [Fe-S] cluster scaffold protein carrying a [4Fe-4S]2+ cluster + 2 S-Adenosyl-L-methionine + 2 Reduced [2Fe-2S] ferredoxin + 8 H+ <=> Dihydrolipoylprotein + [Fe-S] cluster scaffold protein + 2 Hydrogen sulfide + 4 Fe2+ + 2 L-Methionine + 2 5'-Deoxyadenosine + 2 Oxidized [2Fe-2S] ferredoxin (R12424, EC 2.8.1.8). Catalysed by lipoyl synthase: O23A_p0223.

## Reaction sequence 3
1) Glycine + Lipoylprotein <=> [Protein]-S8-aminomethyldihydrolipoyllysine + CO2 (R03425, EC 1.4.4.2). Catalysed by glycine cleavage system P protein (glycine dehydrogenase): O23A_p1829.
2) [Protein]-S8-aminomethyldihydrolipoyllysine + Tetrahydrofolate <=> Dihydrolipoylprotein + 5,10-Methylenetetrahydrofolate + Ammonia (R04125, EC 2.1.2.10). Catalysed by glycine cleavage system T protein (aminomethyltransferase): O23A_p1831.
3) Dihydrolipoylprotein <=> Lipoylprotein. Dihydrolipoylprotein + NAD+ <=> Lipoylprotein + NADH + H+ (R03815, EC 1.8.1.4). Catalysed by dihydrolipoyl dehydrogenase: O23A_p3211.
4) From the substrate of step 2: Glycine + Tetrahydrofolate => Ammonia + 5,10-Methylenetetrahydrofolate. Glycine + Tetrahydrofolate + NAD+ <=> 5,10-Methylenetetrahydrofolate + Ammonia + CO2 + NADH + H+ (R01221, EC 1.4.1.27). Catalysed by glycine cleavage system P protein (glycine dehydrogenase): O23A_p1829; dihydrolipoyl dehydrogenase: O23A_p3211; glycine cleavage system T protein (aminomethyltransferase): O23A_p1831; glycine cleavage system H protein: O23A_p1830.

## Further reactions
  Links Enzyme N6-(dihydrolipoyl)lysine + 2-Methylpropanoyl-CoA and [Dihydrolipoyllysine-residue (2-methylpropanoyl)transferase] S-(2-methylpropanoyl)dihydrolipoyllysine. 2-Methylpropanoyl-CoA + Enzyme N6-(dihydrolipoyl)lysine <=> CoA + [Dihydrolipoyllysine-residue (2-methylpropanoyl)transferase] S-(2-methylpropanoyl)dihydrolipoyllysine (R02662, EC 2.3.1.168). Catalysed by 2-oxoisovalerate dehydrogenase E2 component (dihydrolipoyl transacylase): O23A_p0683.
  Links Enzyme N6-(dihydrolipoyl)lysine + (S)-2-Methylbutanoyl-CoA and [Dihydrolipoyllysine-residue (2-methylpropanoyl)transferase] S-(2-methylbutanoyl)dihydrolipoyllysine. (S)-2-Methylbutanoyl-CoA + Enzyme N6-(dihydrolipoyl)lysine <=> CoA + [Dihydrolipoyllysine-residue (2-methylpropanoyl)transferase] S-(2-methylbutanoyl)dihydrolipoyllysine (R03174, EC 2.3.1.168). Catalysed by 2-oxoisovalerate dehydrogenase E2 component (dihydrolipoyl transacylase): O23A_p0683.
  Links Enzyme N6-(dihydrolipoyl)lysine + 3-Methylbutanoyl-CoA and [Dihydrolipoyllysine-residue (2-methylpropanoyl)transferase] S-(3-methylbutanoyl)dihydrolipoyllysine. 3-Methylbutanoyl-CoA + Enzyme N6-(dihydrolipoyl)lysine <=> CoA + [Dihydrolipoyllysine-residue (2-methylpropanoyl)transferase] S-(3-methylbutanoyl)dihydrolipoyllysine (R04097, EC 2.3.1.168). Catalysed by 2-oxoisovalerate dehydrogenase E2 component (dihydrolipoyl transacylase): O23A_p0683.
  2-Oxoglutarate + Thiamin diphosphate => 3-Carboxy-1-hydroxypropyl-ThPP. 2-Oxoglutarate + Thiamin diphosphate <=> 3-Carboxy-1-hydroxypropyl-ThPP + CO2 (R00621, EC 1.2.4.2). Catalysed by 2-oxoglutarate dehydrogenase E1 component: O23A_p1642.
  3-Carboxy-1-hydroxypropyl-ThPP + Enzyme N6-(lipoyl)lysine <=> [Dihydrolipoyllysine-residue succinyltransferase] S-succinyldihydrolipoyllysine + Thiamin diphosphate (R03316, EC 1.2.4.2). Catalysed by 2-oxoglutarate dehydrogenase E1 component: O23A_p1642.
  Links Thiamin diphosphate + 3-Methyl-2-oxobutanoic acid and 2-Methyl-1-hydroxypropyl-ThPP. 3-Methyl-2-oxobutanoic acid + Thiamin diphosphate <=> 2-Methyl-1-hydroxypropyl-ThPP + CO2 (R07599, EC 1.2.4.4). Catalysed by 2-oxoisovalerate dehydrogenase E1 component subunit alpha: O23A_p0680; 2-oxoisovalerate dehydrogenase E1 component subunit beta: O23A_p0682.
  Links 2-Methyl-1-hydroxypropyl-ThPP + Enzyme N6-(lipoyl)lysine and Thiamin diphosphate + [Dihydrolipoyllysine-residue (2-methylpropanoyl)transferase] S-(2-methylpropanoyl)dihydrolipoyllysine. 2-Methyl-1-hydroxypropyl-ThPP + Enzyme N6-(lipoyl)lysine <=> [Dihydrolipoyllysine-residue (2-methylpropanoyl)transferase] S-(2-methylpropanoyl)dihydrolipoyllysine + Thiamin diphosphate (R07600, EC 1.2.4.4). Catalysed by 2-oxoisovalerate dehydrogenase E1 component subunit alpha: O23A_p0680; 2-oxoisovalerate dehydrogenase E1 component subunit beta: O23A_p0682.
  Links Thiamin diphosphate + 4-Methyl-2-oxopentanoate and 3-Methyl-1-hydroxybutyl-ThPP. 4-Methyl-2-oxopentanoate + Thiamin diphosphate <=> 3-Methyl-1-hydroxybutyl-ThPP + CO2 (R07601, EC 1.2.4.4). Catalysed by 2-oxoisovalerate dehydrogenase E1 component subunit alpha: O23A_p0680; 2-oxoisovalerate dehydrogenase E1 component subunit beta: O23A_p0682.
  Links 3-Methyl-1-hydroxybutyl-ThPP + Enzyme N6-(lipoyl)lysine and Thiamin diphosphate + [Dihydrolipoyllysine-residue (2-methylpropanoyl)transferase] S-(3-methylbutanoyl)dihydrolipoyllysine. 3-Methyl-1-hydroxybutyl-ThPP + Enzyme N6-(lipoyl)lysine <=> [Dihydrolipoyllysine-residue (2-methylpropanoyl)transferase] S-(3-methylbutanoyl)dihydrolipoyllysine + Thiamin diphosphate (R07602, EC 1.2.4.4). Catalysed by 2-oxoisovalerate dehydrogenase E1 component subunit alpha: O23A_p0680; 2-oxoisovalerate dehydrogenase E1 component subunit beta: O23A_p0682.
  Links Thiamin diphosphate + (S)-3-Methyl-2-oxopentanoic acid and 2-Methyl-1-hydroxybutyl-ThPP. (S)-3-Methyl-2-oxopentanoic acid + Thiamin diphosphate <=> 2-Methyl-1-hydroxybutyl-ThPP + CO2 (R07603, EC 1.2.4.4). Catalysed by 2-oxoisovalerate dehydrogenase E1 component subunit alpha: O23A_p0680; 2-oxoisovalerate dehydrogenase E1 component subunit beta: O23A_p0682.
  Links 2-Methyl-1-hydroxybutyl-ThPP + Enzyme N6-(lipoyl)lysine and Thiamin diphosphate + [Dihydrolipoyllysine-residue (2-methylpropanoyl)transferase] S-(2-methylbutanoyl)dihydrolipoyllysine. 2-Methyl-1-hydroxybutyl-ThPP + Enzyme N6-(lipoyl)lysine <=> [Dihydrolipoyllysine-residue (2-methylpropanoyl)transferase] S-(2-methylbutanoyl)dihydrolipoyllysine + Thiamin diphosphate (R07604, EC 1.2.4.4). Catalysed by 2-oxoisovalerate dehydrogenase E1 component subunit alpha: O23A_p0680; 2-oxoisovalerate dehydrogenase E1 component subunit beta: O23A_p0682.
  [Dihydrolipoyllysine-residue succinyltransferase] S-glutaryldihydrolipoyllysine => Enzyme N6-(dihydrolipoyl)lysine + Glutaryl-CoA. Glutaryl-CoA + Enzyme N6-(dihydrolipoyl)lysine <=> CoA + [Dihydrolipoyllysine-residue succinyltransferase] S-glutaryldihydrolipoyllysine (R02571, EC 2.3.1.61). Catalysed by 2-oxoglutarate dehydrogenase E2 component (dihydrolipoamide succinyltransferase): O23A_p1641.
  [Dihydrolipoyllysine-residue succinyltransferase] S-succinyldihydrolipoyllysine => Succinyl-CoA + Enzyme N6-(dihydrolipoyl)lysine. Succinyl-CoA + Enzyme N6-(dihydrolipoyl)lysine <=> CoA + [Dihydrolipoyllysine-residue succinyltransferase] S-succinyldihydrolipoyllysine (R02570, EC 2.3.1.61). Catalysed by 2-oxoglutarate dehydrogenase E2 component (dihydrolipoamide succinyltransferase): O23A_p1641.
  (R)-Lipoate => Lipoyl-AMP. ATP + (R)-Lipoate <=> Diphosphate + Lipoyl-AMP (R07770, EC 6.3.1.20). Catalysed by lipoate---protein ligase: O23A_p2251.
  Octanoic acid => [Lipoyl-carrier protein E2]-N6-octanoyl-L-lysine. ATP + Octanoic acid + Lipoyl-carrier protein E2 <=> [Lipoyl-carrier protein E2]-N6-octanoyl-L-lysine + AMP + Diphosphate (R12429, EC 6.3.1.20). Catalysed by lipoate---protein ligase: O23A_p2251.
  (R)-Lipoate => Lipoylprotein. ATP + (R)-Lipoate + Glycine cleavage system H <=> Lipoylprotein + AMP + Diphosphate (R12433, EC 6.3.1.20). Catalysed by lipoate---protein ligase: O23A_p2251.
  Dihydrolipoate => Dihydrolipoyl-AMP. ATP + Dihydrolipoate <=> Dihydrolipoyl-AMP + Diphosphate (R12434). Catalysed by lipoate---protein ligase: O23A_p2251.
  (R)-Lipoate => Enzyme N6-(lipoyl)lysine. ATP + (R)-Lipoate + Lipoyl-carrier protein E2 <=> Enzyme N6-(lipoyl)lysine + AMP + Diphosphate (R12449, EC 6.3.1.20). Catalysed by lipoate---protein ligase: O23A_p2251.

This pathway is Lipoic acid metabolism - Aeromonas salmonicida O23A.
KEGG pathway aeo00785
Class: Metabolism > Metabolism of cofactors and vitamins

## Modules complete in this genome
  Glycine cleavage system (M00621)
  Pyruvate oxidation, pyruvate => acetyl-CoA (M00307)
  Lipoic acid biosynthesis, plants and bacteria, octanoyl-ACP => dihydrolipoyl-E2/H (M00881)
